One subsystem of Results_151012_ethanol_0.25_iMM904_NADcorrected_1127_FTHFLm_YPEtoh (tlawrence3/Tasmanian-Devil), a genome-scale metabolic model of Saccharomyces cerevisiae S288C: 9 reactions and 3 genes.
The model file names no subsystems; reactions are grouped by the subsystem or pathway that their identifiers have in BiGG, VMH, KEGG or MetaCyc, so a group may be only a fragment of its pathway.

1. Acteylornithine transaminase  irreversible  mitochondrial, EC 2.6.1.11
   N Acetyl L glutamate 5 semialdehyde + L_Glutamate => N2 Acetyl L ornithine + 2_Oxoglutarate  (mitochondrion)
   Genes: ARG8 [YOL140W]

2. Ornithine transacetylase  irreversible  mitochondrial, EC 2.3.1.35
   N2 Acetyl L ornithine + L_Glutamate => N Acetyl L glutamate + Ornithine  (mitochondrion)
   Genes: ARG7 [YMR062C]

3. Acetylglutamate kinase  mitochondrial, EC 2.7.2.8
   N Acetyl L glutamate + ATP => N Acetyl L glutamyl 5 phosphate + ADP  (mitochondrion)
   Genes: ARG56 [YER069W]

4. N acetylputrescine oxygen oxireductase  deaminating, EC 1.4.3.4
   N_Acetylputrescine + H2O + O2 => Hydrogen_peroxide + N4_Acetylaminobutanal + Ammonium  (cytosol)

5. N4 AcetylaminobutanalNAD oxidoreductase, EC 1.2.1.3
   H2O + N4_Acetylaminobutanal + Nicotinamide adenine dinucleotide => 4_Acetamidobutanoate + 2 H + Nicotinamide adenine dinucleotide reduced  (cytosol)

6. 5-methylthioribose-1-phosphate isomerase, EC 5.3.1.23
   5 Methylthio 5 deoxy D ribose 1 phosphate <=> 5 Methylthio 5 deoxy D ribulose 1 phosphate  (cytosol)

7. 5-Methylthio-5-deoxy-D-ribulose 1-phosphate dehydratase, EC 4.2.1.109
   5 Methylthio 5 deoxy D ribulose 1 phosphate => 2 3 diketo 5 methylthio 1 phosphopentane + H2O  (cytosol)

8. Spermidine acetyltransferase, EC 2.3.1.57
   Acetyl_CoA + Spermidine => N1_Acetylspermidine + Coenzyme_A + H  (cytosol)

9. 2-keto-4-methylthiobutyrate transamination, EC 2.6.1.5, 2.6.1.57
   2 keto 4 methylthiobutyrate + L_Glutamate => 2_Oxoglutarate + L_Methionine  (cytosol)

Subsystem: Arginine and proline metabolism